EMBL GEMs Anaerococcus tetradius ATCC 35098: Nucleotide Salvage Pathway
Organism: Anaerococcus tetradius ATCC 35098
70 reactions and 37 genes.
The model file names no subsystems; reactions are grouped by the subsystem or pathway that their identifiers have in BiGG, VMH, KEGG or MetaCyc, so a group may be only a fragment of its pathway.

- AMP + ATP ⇌ 2 ADP in the cytosol. Adenylate kinase (EC 2.7.4.3), encoded by WP_004836731.1.
- AMP + GTP ⇌ ADP + GDP in the cytosol. Adentylate kinase (GTP) (EC 2.7.4.4), encoded by WP_004835959.1 or WP_004836731.1.
- AMP + ITP ⇌ ADP + IDP in the cytosol. Adentylate kinase (ITP), encoded by WP_004836731.1.
- Adenosine + ATP → ADP + AMP + H+ in the cytosol. Adenosine kinase (EC 2.7.1.74), encoded by WP_004836731.1.
- 2 ATP + H+ → P1,P4-Bis(5'-adenosyl) tetraphosphate + Diphosphate in the cytosol. Ap4A synthetase (EC 2.7.7), encoded by WP_004837361.1.
- P1,P4-Bis(5'-adenosyl) tetraphosphate + H2O → 2 ADP + 2 H+ in the cytosol. Ap4A hydrolase (EC 3.6.1.41), no gene assigned.
- Cytosine + H+ + H2O → Ammonium + Uracil in the cytosol. Cytosine deaminase (EC 3.5.4.1), encoded by WP_004835786.1 or WP_004836443.1.
- Deoxyuridine + Phosphate ⇌ 2-Deoxy-D-ribose 1-phosphate + Uracil in the cytosol. Deoxyuridine phosphorylase (EC 2.4.2.4), encoded by WP_004835950.1 or WP_004836357.1.
- Deoxyadenosine + Phosphate ⇌ 2-Deoxy-D-ribose 1-phosphate + Adenine in the cytosol. Purine-nucleoside phosphorylase (Deoxyadenosine) (EC 2.4.2.1), encoded by WP_004835950.1.
- Deoxyguanosine + Phosphate ⇌ 2-Deoxy-D-ribose 1-phosphate + Guanine in the cytosol. Purine-nucleoside phosphorylase (Deoxyguanosine) (EC 2.4.2.4), encoded by WP_004835950.1.
- Deoxyinosine + Phosphate ⇌ 2-Deoxy-D-ribose 1-phosphate + Hypoxanthine in the cytosol. Purine-nucleoside phosphorylase (Deoxyinosine) (EC 2.4.2.4), encoded by WP_004835950.1.
- Phosphate + Thymidine ⇌ 2-Deoxy-D-ribose 1-phosphate + Thymine in the cytosol. Thymidine phosphorylase (EC 2.4.2.4), encoded by WP_004836357.1.
- H2O + Hypoxanthine + Nicotinamide adenine dinucleotide → H+ + Nicotinamide adenine dinucleotide - reduced + Xanthine in the cytosol. Hypoxanthine dehydrogenase (EC 1.17.1.4), encoded by WP_004836880.1 or WP_004836882.1 or (WP_004836874.1 and WP_004836875.1 and WP_004836876.1).
- Phosphate + Xanthosine ⇌ Alpha-D-Ribose 1-phosphate + Xanthine in the cytosol. Purine-nucleoside phosphorylase (Xanthosine) (EC 2.4.2.1), encoded by WP_004835950.1.
- Adenosine + Phosphate ⇌ Adenine + Alpha-D-Ribose 1-phosphate in the cytosol. Purine-nucleoside phosphorylase (Adenosine) (EC 2.4.2.1), encoded by WP_004835950.1.
- Adenine + H+ + H2O → Hypoxanthine + Ammonium in the cytosol. Adenine deaminase (EC 3.5.4.2), encoded by WP_004836404.1.
- Hypoxanthine + 5-Phospho-alpha-D-ribose 1-diphosphate → IMP + Diphosphate in the cytosol. Hypoxanthine phosphoribosyltransferase (Hypoxanthine) (EC 2.4.2.8), encoded by WP_004837356.1.
- Inosine + Phosphate ⇌ Hypoxanthine + Alpha-D-Ribose 1-phosphate in the cytosol. Purine-nucleoside phosphorylase (Inosine) (EC 2.4.2.15), encoded by WP_004835950.1.
- Guanosine + Phosphate ⇌ Guanine + Alpha-D-Ribose 1-phosphate in the cytosol. Purine-nucleoside phosphorylase (Guanosine) (EC 2.4.2.15), encoded by WP_004835950.1.
- Guanine + H+ + H2O → Ammonium + Xanthine in the cytosol. Guanine deaminase (EC 3.5.4.3), encoded by WP_004837226.1.
- H2O + Nicotinamide adenine dinucleotide + Xanthine → H+ + Nicotinamide adenine dinucleotide - reduced + Urate in the cytosol. Xanthine dehydrogenase (EC 1.17.1.4), encoded by WP_004836880.1 or WP_004836882.1 or (WP_004836874.1 and WP_004836875.1 and WP_004836876.1).
- 5-Phospho-alpha-D-ribose 1-diphosphate + Xanthine → Diphosphate + Xanthosine 5'-phosphate in the cytosol. Xanthine phosphoribosyltransferase (EC 2.4.2.8), encoded by WP_004837027.1.
- Guanine + 5-Phospho-alpha-D-ribose 1-diphosphate → GMP + Diphosphate in the cytosol. Guanine phosphoribosyltransferase (EC 2.4.2.8), encoded by WP_004837356.1.
- ATP + GMP ⇌ ADP + GDP in the cytosol. Guanylate kinase (GMP:ATP) (EC 2.7.4.8), encoded by WP_004835959.1.
- Phosphate + Uridine ⇌ Alpha-D-Ribose 1-phosphate + Uracil in the cytosol. Pyrimidine-nucleoside phosphorylase (uracil) (EC 2.4.2.3), encoded by WP_004836357.1.
- 5-Phospho-alpha-D-ribose 1-diphosphate + Uracil → Diphosphate + UMP in the cytosol. Uracil phosphoribosyltransferase (EC 2.4.2.9), encoded by WP_004836218.1.
- H2O + UMP → Phosphate + Uridine in the cytosol. 5'-nucleotidase (UMP) (EC 3.1.3.5), encoded by WP_004835835.1.
- ATP + Uridine → ADP + H+ + UMP in the cytosol. Uridine kinase  ATPUridine (EC 2.7.1.48), encoded by WP_004836439.1.
- ATP + UMP ⇌ ADP + UDP in the cytosol. UMP kinase (EC 2.7.4.4), encoded by WP_004835892.1 or WP_004837676.1.
- GTP + Uridine → GDP + H+ + UMP in the cytosol. Uridine kinase (GTP:Uridine) (EC 2.7.1.48), encoded by WP_004836439.1.
- Adenine + 5-Phospho-alpha-D-ribose 1-diphosphate → AMP + Diphosphate in the cytosol. Adenine phosphoribosyltransferase (EC 2.4.2.8), encoded by WP_040349191.1.
- Cytidine + H+ + H2O → Ammonium + Uridine in the cytosol. Cytidine deaminase (EC 3.5.4.5), encoded by WP_004837499.1.
- ATP + Cytidine → ADP + CMP + H+ in the cytosol. ATP:cytidine 5'-phosphotransferase (EC 2.7.1.48), encoded by WP_004836439.1.
- Cytidine + GTP → CMP + GDP + H+ in the cytosol. Cytidine kinase (GTP) (EC 2.7.1.48), encoded by WP_004836439.1.
- ATP + CMP ⇌ ADP + CDP in the cytosol. Cytidylate kinase (CMP) (EC 2.7.4.25), encoded by WP_004835892.1.
- CDP + H+ + Phosphoenolpyruvate → CTP + Pyruvate in the cytosol. Pyruvate kinase(4) (EC 2.7.1.40), no gene assigned.
- CTP + H2O → CDP + H+ + Phosphate in the cytosol. Nucleoside-triphosphatase (CTP) (EC 3.6.1.5), encoded by WP_004837698.1.
- CDP + Reduced thioredoxin → DCDP + H2O + Oxidized thioredoxin in the cytosol. Ribonucleoside-diphosphate reductase (CDP) (EC 1.17.4.1), encoded by WP_004836580.1 or (WP_004836595.1 and WP_004836598.1).
- ATP + DCMP ⇌ ADP + DCDP in the cytosol. Cytidylate kinase (dCMP) (EC 2.7.4.25), encoded by WP_004835892.1.
- ATP + DCDP ⇌ ADP + DCTP in the cytosol. Nucleoside-diphosphate kinase (ATP:dCDP) (EC 2.7.4.6), no gene assigned.
- DCTP + H2O → DCMP + H+ + Diphosphate in the cytosol. Nucleoside triphosphate pyrophosphorylase (dctp) (EC 3.6.1.65), encoded by WP_004837462.1.
- DCMP + H2O → Deoxycytidine + Phosphate in the cytosol. 5'-nucleotidase (dCMP) (EC 3.1.3.89), no gene assigned.
- Deoxycytidine + H+ + H2O → Deoxyuridine + Ammonium in the cytosol. Deoxycytidine deaminase (EC 3.5.4.5), encoded by WP_004837499.1.
- ATP + Deoxyuridine → ADP + DUMP + H+ in the cytosol. Deoxyuridine kinase (ATP:Deoxyuridine) (EC 2.7.1.21), encoded by WP_040349295.1.
- DUMP + H2O → Deoxyuridine + Phosphate in the cytosol. 5'-nucleotidase (dUMP) (EC 3.1.3.89), encoded by WP_004835835.1.
- DUMP + 5,10-Methylenetetrahydrofolate → 7,8-Dihydrofolate + DTMP in the cytosol. Thymidylate synthase (EC 2.1.1.45), encoded by WP_004836181.1.
- ATP + DTMP ⇌ ADP + DTDP in the cytosol. DTMP kinase (EC 2.7.4.9), encoded by WP_004836241.1.
- ATP + DTDP ⇌ ADP + DTTP in the cytosol. Nucleoside-diphosphate kinase (ATP:dTDP) (EC 2.7.4.6), no gene assigned.
- DTMP + H2O → Phosphate + Thymidine in the cytosol. 5'-nucleotidase (dTMP) (EC 3.1.3.89), encoded by WP_004835835.1.
- ATP + Thymidine → ADP + DTMP + H+ in the cytosol. Thymidine kinase (ATP:thymidine) (EC 2.7.1.21), encoded by WP_040349295.1.
- ATP + DUMP ⇌ ADP + DUDP in the cytosol. Uridylate kinase (dUMP) (EC 2.7.4.9), encoded by WP_004835892.1 or WP_004836241.1 or WP_004837676.1.
- CTP + H2O → CMP + H+ + Diphosphate in the cytosol. Nucleoside triphosphate pyrophosphorylase (ctp) (EC 3.6.1.8), encoded by WP_004837462.1.
- CTP + Reduced thioredoxin → DCTP + H2O + Oxidized thioredoxin in the cytosol. Ribonucleoside triphosphate reductase  CTP (EC 1.17.4.2), encoded by WP_004836580.1 or WP_040349194.1.
- Deoxyadenosine + H+ + H2O → Deoxyinosine + Ammonium in the cytosol. Deoxyadenosine deaminase (EC 3.5.4.4), no gene assigned.
- ATP + DAMP ⇌ ADP + DADP in the cytosol. Deoxyadenylate kinase (EC 2.7.4.3), encoded by WP_004836731.1 or WP_004837016.1.
- ATP + DGMP ⇌ ADP + DGDP in the cytosol. Deoxyguanylate kinase (dGMP:ATP) (EC 2.7.4.8), encoded by WP_004835959.1.
- ATP + DGDP ⇌ ADP + DGTP in the cytosol. Nucleoside-diphosphate kinase (ATP:dGDP) (EC 2.7.4.6), no gene assigned.
- GTP + H+ + H2O → Ammonium + XTP in the cytosol. GTP amine hydrolysis (spontaneous), spontaneous (no gene).
- H2O + XTP → H+ + Diphosphate + Xanthosine 5'-phosphate in the cytosol. Nucleoside triphosphate pyrophosphorylase (xtp) (EC 3.6.1.66), encoded by WP_004836025.1.
- ATP + UDP ⇌ ADP + UTP in the cytosol. Nucleoside-diphosphate kinase (ATP:UDP) (EC 2.7.4.6), no gene assigned.
- Reduced thioredoxin + UTP → DUTP + H2O + Oxidized thioredoxin in the cytosol. Ribonucleoside triphosphate reductase  UTP (EC 1.17.4.2), encoded by WP_004836580.1 or WP_040349194.1.
- DUTP + H2O → DUMP + H+ + Diphosphate in the cytosol. DUTP diphosphatase (EC 3.6.1.23), encoded by WP_004835975.1 or WP_004837090.1.
- ATP + H+ + Nicotinate D-ribonucleotide ⇌ Deamino-NAD+ + Diphosphate in the cytosol. Nicotinate-nucleotide adenylyltransferase (EC 2.7.7.18), encoded by WP_004835993.1.
- H2O + ITP → H+ + IDP + Phosphate in the cytosol. Nucleoside-triphosphatase (ITP) (EC 3.6.1.5), encoded by WP_004837698.1.
- GTP + H2O → GDP + H+ + Phosphate in the cytosol. Nucleoside-triphosphatase (GTP) (EC 3.6.5.6), encoded by WP_004837698.1.
- ADP + Reduced thioredoxin → DADP + H2O + Oxidized thioredoxin in the cytosol. Ribonucleoside-diphosphate reductase (ADP) (EC 1.17.4.1), encoded by WP_004836580.1 or (WP_004836595.1 and WP_004836598.1).
- GDP + Reduced thioredoxin → DGDP + H2O + Oxidized thioredoxin in the cytosol. Ribonucleoside-diphosphate reductase (GDP) (EC 1.17.4.1), encoded by WP_004836580.1 or (WP_004836595.1 and WP_004836598.1).
- Reduced thioredoxin + UDP → DUDP + H2O + Oxidized thioredoxin in the cytosol. Ribonucleoside-diphosphate reductase (UDP) (EC 1.17.4.1), encoded by WP_004836580.1 or (WP_004836595.1 and WP_004836598.1).
- ATP + Reduced thioredoxin → DATP + H2O + Oxidized thioredoxin in the cytosol. Ribonucleoside triphosphate reductase  ATP (EC 1.17.4.2), encoded by WP_004836580.1 or WP_040349194.1.
- GTP + Reduced thioredoxin → DGTP + H2O + Oxidized thioredoxin in the cytosol. Ribonucleoside triphosphate reductase  GTP (EC 1.17.4.2), encoded by WP_004836580.1 or WP_040349194.1.

Genes: WP_004836404.1, WP_004836731.1, WP_004835959.1, WP_040349191.1, WP_004837361.1, WP_004835786.1, WP_004836443.1, WP_004837499.1, WP_004836439.1, WP_004835892.1, WP_004837016.1, WP_004836241.1, WP_040349295.1, WP_004835950.1, WP_004836357.1, WP_004835975.1, WP_004837090.1, WP_004837226.1, WP_004837356.1, WP_004836880.1, WP_004836882.1, WP_004836874.1, WP_004836875.1, WP_004836876.1, WP_004835993.1, WP_004835835.1, WP_004837698.1, WP_004836025.1, WP_004837462.1, WP_004836580.1, WP_004836595.1, WP_004836598.1, WP_040349194.1, WP_004836181.1, WP_004837676.1, WP_004836218.1, WP_004837027.1